Path2Models BMID000000140394: Retinol metabolism
Organism: Heliobacterium modesticaldum (strain ATCC 51547 / Ice1)
1 reaction and 1 gene.
The model assigns no subsystems; reactions are grouped by the KEGG pathway of their KEGG reaction, so a group may be only a fragment of its pathway. Arrows are two-way because the pipeline did not curate directions.

reaction | equation | compartment | EC | gene rule | PMID
Retinal:oxygen oxidoreductase | H2O + dioxygen + retinal ⇌ H(+) + hydrogen peroxide + retinoate | intracellular | 1.2.3.1, 1.2.3.11 | MetaCyc_GI46_2656_MONOMER | -